Pyrimidine metabolism - Planctomyces sp. SH-PL14
KEGG pathway pls00240
Organism: Planctomyces sp. SH-PL14 (Prokaryotes > Bacteria > Planctomycetota > Planctomyces)
Derived from the reference map by orthology, which does not show that the pathway is active here.
Class: Metabolism > Nucleotide metabolism

[Pyrimidine ribonucleotide biosynthesis, UMP => UDP/UTP,CDP/CTP (module M00052, complete in this genome)]
1) UMP <=> UDP. ATP + UMP <=> ADP + UDP (R00158, EC 2.7.4.22). Catalysed by uridylate kinase: pyrH (VT03_26245).
2) UDP <=> UTP. ATP + UDP <=> ADP + UTP (R00156, EC 2.7.4.6). Catalysed by nucleoside-diphosphate kinase: ndk (VT03_06670).
3) UTP => CTP. ATP + UTP + Ammonia <=> ADP + Orthophosphate + CTP (R00571, EC 6.3.4.2). Catalysed by CTP synthase: pyrG (VT03_29375). Alternatively: ATP + UTP + L-Glutamine + H2O <=> ADP + Orthophosphate + CTP + L-Glutamate (R00573, EC 6.3.4.2). Catalysed by CTP synthase: pyrG.
4) CTP <=> CDP. ATP + CDP <=> ADP + CTP (R00570, EC 2.7.4.6). Catalysed by nucleoside-diphosphate kinase: ndk.

[Deoxyribonucleotide biosynthesis, ADP/GDP/CDP/UDP => dATP/dGTP/dCTP/dUTP (module M00053, complete in this genome)]
1) ADP => dADP. dADP + Thioredoxin disulfide + H2O <=> Thioredoxin + ADP (R02017, EC 1.17.4.1). Catalysed by ribonucleoside-diphosphate reductase alpha chain: nrdA (VT03_02390), nrdJ (VT03_02355); ribonucleoside-diphosphate reductase beta chain: nrdB (VT03_02400).
2) dADP => dATP. ATP + dADP <=> ADP + dATP (R01137, EC 2.7.4.6). Catalysed by nucleoside-diphosphate kinase: ndk.
3) New starting compound: GDP => dGDP. dGDP + Thioredoxin disulfide + H2O <=> GDP + Thioredoxin (R02019, EC 1.17.4.1). Catalysed by ribonucleoside-diphosphate reductase alpha chain: nrdA, nrdJ; ribonucleoside-diphosphate reductase beta chain: nrdB.
4) dGDP => dGTP. ATP + dGDP <=> ADP + dGTP (R01857, EC 2.7.4.6). Catalysed by nucleoside-diphosphate kinase: ndk.
5) New starting compound: CDP => dCDP. dCDP + Thioredoxin disulfide + H2O <=> Thioredoxin + CDP (R02024, EC 1.17.4.1). Catalysed by ribonucleoside-diphosphate reductase alpha chain: nrdA, nrdJ; ribonucleoside-diphosphate reductase beta chain: nrdB.
6) dCDP <=> dCTP. ATP + dCDP <=> ADP + dCTP (R02326, EC 2.7.4.6). Catalysed by nucleoside-diphosphate kinase: ndk.
7) New starting compound: UDP => dUDP. dUDP + Thioredoxin disulfide + H2O <=> Thioredoxin + UDP (R02018, EC 1.17.4.1). Catalysed by ribonucleoside-diphosphate reductase alpha chain: nrdA, nrdJ; ribonucleoside-diphosphate reductase beta chain: nrdB.
8) dUDP <=> dUTP. ATP + dUDP <=> ADP + dUTP (R02331, EC 2.7.4.6). Catalysed by nucleoside-diphosphate kinase: ndk.

[De novo pyrimidine biosynthesis, glutamine (+ PRPP) => UMP (module M00051, partly present)]
1) L-Glutamine => Carbamoyl phosphate. 2 ATP + L-Glutamine + HCO3- + H2O <=> 2 ADP + Orthophosphate + L-Glutamate + Carbamoyl phosphate (R00575, EC 6.3.5.5). Catalysed by carbamoyl-phosphate synthase large subunit: carB (VT03_27265); carbamoyl-phosphate synthase small subunit: carA (VT03_19020).
2) Carbamoyl phosphate => N-Carbamoyl-L-aspartate. Carbamoyl phosphate + L-Aspartate <=> Orthophosphate + N-Carbamoyl-L-aspartate (R01397, EC 2.1.3.2). Catalysed by aspartate carbamoyltransferase catalytic subunit: pyrB (VT03_04015).
3) N-Carbamoyl-L-aspartate <=> (S)-Dihydroorotate. (S)-Dihydroorotate + H2O <=> N-Carbamoyl-L-aspartate (R01993, EC 3.5.2.3). Catalysed by dihydroorotase: pyrC_1 (VT03_03845), pyrC_2 (VT03_04020).
4) (S)-Dihydroorotate <=> Orotate. (S)-Dihydroorotate + NAD+ <=> Orotate + H+ + NADH (R01869, EC 1.3.1.14). Catalysed by dihydroorotate dehydrogenase electron transfer subunit: pyrK (VT03_03285); dihydroorotate dehydrogenase (NAD+) catalytic subunit: pyrDB (VT03_07260).
5) Orotate + 5-Phospho-alpha-D-ribose 1-diphosphate <=> Orotidine 5'-phosphate. Orotidine 5'-phosphate + Diphosphate <=> Orotate + 5-Phospho-alpha-D-ribose 1-diphosphate (R01870, EC 2.4.2.10). Catalysed by orotate phosphoribosyltransferase: pyrE (VT03_05150).
6) Orotidine 5'-phosphate => UMP. Orotidine 5'-phosphate <=> UMP + CO2 (R00965, EC 4.1.1.23). Catalysed by orotidine-5'-phosphate decarboxylase: VT03_00295.

[Pyrimidine deoxyribonucleotide biosynthesis, UDP => dTTP (module M00938, partly present)]
1) UDP => dUDP. Reaction R02018 (nrdA, nrdJ, nrdB), as in step 7 of module M00053.
2) dUDP <=> dUTP. Reaction R02331 (ndk), as in step 8 of module M00053.
3) dUTP => dUMP. Reaction R02100. No gene is listed for this step.
4) dUMP => dTMP. 5,10-Methylenetetrahydrofolate + dUMP + NADPH + H+ <=> Tetrahydrofolate + dTMP + NADP+ (R06613, EC 2.1.1.148). Catalysed by thymidylate synthase (FAD): thyX (VT03_12590).
5) dTMP => dTDP. ATP + dTMP <=> ADP + dTDP (R02094, EC 2.7.4.9). Catalysed by dTMP kinase: tmk (VT03_32605).
6) dTDP <=> dTTP. ATP + dTDP <=> ADP + dTTP (R02093, EC 2.7.4.6). Catalysed by nucleoside-diphosphate kinase: ndk.

[Further reactions]
UMP => Uridine. UMP + H2O <=> Uridine + Orthophosphate (R00963, EC 3.1.3.5). Catalysed by 5'-nucleotidase: yutF (VT03_24460); 5'/3'-nucleotidase: surE (VT03_00145).
dUMP => dUDP. ATP + dUMP <=> ADP + dUDP (R02098, EC 2.7.4.9). Catalysed by dTMP kinase: tmk.
dUMP => Deoxyuridine. dUMP + H2O <=> Deoxyuridine + Orthophosphate (R02102, EC 3.1.3.5). Catalysed by 5'-nucleotidase: yutF; 5'/3'-nucleotidase: surE.
dTMP => Thymidine. dTMP + H2O <=> Thymidine + Orthophosphate (R01569, EC 3.1.3.5). Catalysed by 5'-nucleotidase: yutF; 5'/3'-nucleotidase: surE.
dTTP => dTMP. dTTP + H2O <=> dTMP + Diphosphate (R11323, EC 3.6.1.9, 3.6.1.-). Catalysed by nucleoside triphosphate diphosphatase: mazG (VT03_17430); nucleoside triphosphate pyrophosphatase: yhdE (VT03_12555).
UTP => UMP. UTP + H2O <=> UMP + Diphosphate (R00662, EC 3.6.1.9, 3.6.1.-). Catalysed by nucleoside triphosphate diphosphatase: mazG; nucleoside triphosphate pyrophosphatase: yhdE.
CTP => CMP. CTP + H2O <=> CMP + Diphosphate (R00515, EC 3.6.1.9, 3.6.1.-). Catalysed by nucleoside triphosphate diphosphatase: mazG; nucleoside triphosphate pyrophosphatase: yhdE.
CMP => Cytidine. CMP + H2O <=> Cytidine + Orthophosphate (R00511, EC 3.1.3.5). Catalysed by 5'-nucleotidase: yutF; 5'/3'-nucleotidase: surE.
CMP <=> CDP. ATP + CMP <=> ADP + CDP (R00512, EC 2.7.4.25). Catalysed by CMP/dCMP kinase: cmk (VT03_06710).
dCMP => Deoxycytidine. dCMP + H2O <=> Deoxycytidine + Orthophosphate (R01664, EC 3.1.3.5). Catalysed by 5'-nucleotidase: yutF; 5'/3'-nucleotidase: surE.
dCMP <=> dCDP. ATP + dCMP <=> ADP + dCDP (R01665, EC 2.7.4.25). Catalysed by CMP/dCMP kinase: cmk.
2'-Deoxy-5-hydroxymethylcytidine-5'-diphosphate => 2'-Deoxy-5-hydroxymethylcytidine-5'-triphosphate. 2'-Deoxy-5-hydroxymethylcytidine-5'-diphosphate + ATP <=> 2'-Deoxy-5-hydroxymethylcytidine-5'-triphosphate + ADP (R00139, EC 2.7.4.6). Catalysed by nucleoside-diphosphate kinase: ndk.
dCTP => dUTP. dCTP + H2O <=> dUTP + Ammonia (R02325, EC 3.5.4.13). Catalysed by dCTP deaminase: dcd (VT03_29305).
P1,P4-Bis(5'-uridyl) tetraphosphate => UTP. P1,P4-Bis(5'-uridyl) tetraphosphate + H2O <=> UTP + UMP (R00969, EC 3.6.1.17). Catalysed by bis(5'-nucleosidyl)-tetraphosphatase: VT03_05490.
3'-UMP => Uridine. 3'-UMP + H2O <=> Uridine + Orthophosphate (R01877, EC 3.1.3.6). Catalysed by 5'/3'-nucleotidase: surE.
3'-CMP => Cytidine. 3'-CMP + H2O <=> Cytidine + Orthophosphate (R02370, EC 3.1.3.6). Catalysed by 5'/3'-nucleotidase: surE.

[Modules complete in this genome]
Pyrimidine ribonucleotide biosynthesis, UMP => UDP/UTP,CDP/CTP (M00052)
Deoxyribonucleotide biosynthesis, ADP/GDP/CDP/UDP => dATP/dGTP/dCTP/dUTP (M00053)
